iFF708 (Sophlechim/Modelagem-in-silico-de-plataformas-microbianas-em-escala-gen-mica): genome-scale metabolic model of Saccharomyces cerevisiae S288C
File S_Cerevis_Beta.xml in the GitHub repository Sophlechim/Modelagem-in-silico-de-plataformas-microbianas-em-escala-gen-mica.

The model has 1386 reactions, 905 metabolites and 620 genes. Metabolites by compartment: cytosol 520, mitochondrion 163, extracellular space 116, boundary 106.

Subsystems (reactions, genes):
- Transport, extracellular: 282, 75
- Exchange reactions: 211, 0
- Salvage pathways: 66, 18
- Transport, mitochondrial: 60, 14
- Phenylalanine, tyrosine, and tryptophan biosynthesis (aromatic amino acids): 52, 28
- Phospholipid biosynthesis: 38, 28
- Glycolysis / Gluconeogenesis: 36, 22
- Pyrimidine metabolism: 35, 24
- Purine metabolism: 34, 23
- Sterol biosynthesis: 31, 21
- Glycine, serine, and threonine metabolism: 23, 19
- Glutamate metabolism (aminosugars metabolism): 21, 16
- Pentose phosphate pathway: 21, 16
- Galactose metabolism: 20, 12
- Arginine metabolism: 20, 18
- Pyruvate metabolism: 19, 17
- Oxidative phosphorylation: 19, 16
- Pantothenate and CoA metabolism: 18, 9
- Sphingoglycolipid metabolism: 18, 14
- Folate metabolism: 18, 9
- Thiamine (vitamin B1) metabolism: 16, 5
- Branched chain amino acid metabolism (valine, leucine, and isoleucine): 15, 8
- Glycoprotein metabolism: 15, 15
- Citrate cycle (TCA cycle): 15, 12
- NAD biosynthesis: 14, 8
- Cytosolic fatty acid synthesis: 14, 4
- Quinone biosynthesis: 14, 12
- Nicotinic acid synthesis from TRP: 13, 9
- Methionine metabolism: 12, 9
- tRNA synthesis: 11, 11
- Riboflavin metabolism: 11, 6
- Pyridoxine (vitamin B6) metabolism: 11, 3
- Mitochondrial type II fatty acid synthase: 11, 4
- Alanine and aspartate metabolism: 10, 10
- Cysteine metabolism: 10, 9
- Histidine biosynthesis: 10, 10
- Histidine metabolism: 9, 7
- Proline biosynthesis: 9, 4
- Porphyrin metabolism: 9, 9
- Lysine metabolism: 9, 5
- One carbon pool by folate: 9, 5
- Anaplerotic reactions: 9, 9
- Glutathione metabolism: 7, 7
- Glycerol metabolism (glycerolipid metabolism): 7, 6
- Fructose and mannose metabolism: 7, 6
- Trehalose metabolism: 7, 7
- Starch and sucrose metabolism: 7, 7
- Fatty acid biosynthesis: 6, 5
- Fatty acid degradation: 5, 3
- Metabolism of other sugars: 4, 3
- Asparagine metabolism: 4, 4
- Aminosugars metabolism: 4, 4
- Glycogen metabolism: 4, 4
- Reactions with no subsystem: 4, 1
- Glyoxalate and dicarboxylate metabolism: 3, 3
- Methane metabolism: 3, 3
- Nitrogen metabolism: 3, 2
- Proteins, peptides and amino acids metabolism: 3, 3
- Beta-alanine metabolism: 2, 1
- Arabinose metabolism: 2, 1
- Cyanoamino acid metabolism: 2, 1
- Glycerol phosphate shuttle: 2, 0
- Other: 1, 0
- 3HP production: 1, 0

Biomass reaction Biomass production: 0.0036 dTMP_C10H15N2O8P + 0.0017 phosphatidylserine_C8H12NO10PR2 + 0.0507 L-methionine_C5H11NO2S + 0.1647 L-proline_C5H9NO2 + 0.1339 L-phenylalanine_C9H11NO2 + 0.1854 L-serine_C3H7NO3 + 0.8079 mannan_C6H10O5 + 0.0015 zymosterol_C27H44O + 0.1017 L-asparagine_C4H8N2O3 + 0.046 AMP_C10H14N5O7P + 0.2975 L-aspartate_C4H7NO4 + 0.0066 L-cysteine_C3H7NO2S + 0.006 phosphatidylcholines_C10H19NO8PR2 + 0.0234 alpha,alpha-trehalose_C12H22O11 + 0.046 GMP_C10H14N5O8P + 0.0045 phosphatidylethanolamines_C7H12NO8PR2 + 0.0006 phosphatidate_C5H7O8PR2 + 0.1927 L-isoleucine_C6H13NO2 + 0.0007 ergosterol_C28H44O + 0.0053 1-phosphatidyl-1D-myo-inositols_C11H17O13PR2 + 0.2964 L-leucine_C6H13NO2 + 0.1914 L-threonine_C4H9NO3 + 0.0284 L-tryptophan_C11H12N2O2 + 0.0036 dAMP_C10H14N5O6P + 0.2646 L-valine_C5H11NO2 + 0.2862 L-lysine_C6H14N2O2 + 0.0599 UMP_C9H13N2O9P + 1.1348 1,3-beta-D-glucan + 0.0024 dGMP_C10H14N5O7P + 0.3018 L-glutamate_C5H9NO4 + 0.0066 triglycerides_C6H5O6R3 + 0.02 sulfate_H2O4S + 0.102 L-tyrosine_C9H11NO3 + 0.4588 L-alanine_C3H7NO2 + 59.276 ATP_C10H16N5O13P3 + 0.1054 L-glutamine_C5H10N2O3 + 0.0447 CMP_C9H14N3O8P + 0.5185 glycogen_C24H42O21 + 0.0024 dCMP_C9H14N3O7P + 0.2904 glycine_C2H5NO2 + 0.0663 L-histidine_C6H9N3O2 + 0.1607 L-arginine_C6H14N4O2 => 59.305 phosphate_H3O4P + biomass + 59.276 ADP_C10H15N5O10P2